Pentose and glucuronate interconversions in Leptospira borgpetersenii
Subsystem of 174.80 (emmamglass/PATHGENN), a genome-scale metabolic model of Leptospira borgpetersenii. It holds 3 reactions and 4 genes.
The model file names no subsystems; reactions are grouped by the subsystem or pathway that their identifiers have in BiGG, VMH, KEGG or MetaCyc, so a group may be only a fragment of its pathway.
Gene identifiers with a prefix, such as lbj:LBJ_0465, appear to be sequence matches in KEGG and can belong to other species.

- 2,5-Dioxopentanoate + H2O + NADP <=> NADPH + 2-Oxoglutarate + 2 H+ in the cytosol. 2,5-dioxopentanoate:NADP+ 5-oxidoreductase (EC 1.2.1.26, 1.2.1.3), encoded by lbj:LBJ_0465 or sld:T261_0279.
- D-Altronate + NAD <=> D-Tagaturonate + NADH + H+ in the cytosol. D-Altronate:NAD+ 3-oxidoreductase (EC 1.1.1.58), encoded by sbu:SpiBuddy_3010.
- UTP + Glucose-1-phosphate <=> PPi + UDP-glucose in the cytosol. GALU (EC 2.7.7.9), encoded by lbl:LBL_4129.